Purine metabolism in Lactobacillus sp. HMSC056D05
Subsystem of Lactobacillus sp. HMSC056D05 (Tjmoutinho/Lactobacillus), a genome-scale metabolic model of Lactobacillus sp. HMSC056D05. It holds 52 reactions and 39 genes.
The model file names no subsystems; reactions are grouped by the subsystem or pathway that their identifiers have in BiGG, VMH, KEGG or MetaCyc, so a group may be only a fragment of its pathway.

- H2O + ATP -> ADP + Phosphate + H+ in the cytosol. ATP phosphohydrolase (protein-secreting) (EC 3.6.1.15, 3.6.1.3, 3.6.1.5), encoded by 1739473_._3_._peg_._2359 or 1739473_._3_._peg_._493.
- H2O + Guanosine 3',5'-bis(diphosphate) -> PPi + GDP in the cytosol. guanosine-3',5'-bis(diphosphate) 3'-diphosphohydrolase (EC 3.1.7.2), encoded by 1739473_._3_._peg_._1226.
- ATP + AMP + H+ <-> 2 ADP in the cytosol. ATP:AMP phosphotransferase (EC 2.7.4.3), encoded by 1739473_._3_._peg_._1071.
- GTP + trdrd -> H2O + dGTP + trdox in the cytosol. 2'-Deoxyguanosine 5'-triphosphate:oxydized-thioredoxin 2'-oxidoreductase (EC 1.17.4.2), encoded by 1739473_._3_._peg_._2852.
- ATP + dGDP <-> ADP + dGTP in the cytosol. ATP:dGDP phosphotransferase (EC 2.7.4.6), encoded by 1739473_._3_._peg_._2527.
- ATP + Deoxyguanosine <-> ADP + H+ + dGMP in the cytosol. ATP:deoxyguanosine 5'-phosphotransferase (EC 2.7.1.113), encoded by (1739473_._3_._peg_._2939 and 1739473_._3_._peg_._2939) or 1739473_._3_._peg_._2939.
- ATP + H+ + dGMP <-> ADP + dGDP in the cytosol. ATP:(d)GMP phosphotransferase (EC 2.7.4.12, 2.7.4.8), encoded by 1739473_._3_._peg_._2208 or 1739473_._3_._peg_._2208.
- H2O + L-Glutamine + PRPP -> PPi + L-Glutamate + H+ + 5-Phosphoribosylamine in the cytosol. 5-phosphoribosylamine:diphosphate phospho-alpha-D-ribosyltransferase (glutamate-amidating) (EC 2.4.2.14), encoded by 1739473_._3_._peg_._444 or 1739473_._3_._peg_._2800.
- ATP + Glycine + 5-Phosphoribosylamine -> ADP + Phosphate + H+ + GAR in the cytosol. 5-Phospho-D-ribosylamine:glycine ligase (ADP-forming) (EC 6.3.4.13), encoded by 1739473_._3_._peg_._448.
- 10-Formyltetrahydrofolate + GAR <-> H+ + Tetrahydrofolate + N-Formyl-GAR in the cytosol. 10-Formyltetrahydrofolate:5'-phosphoribosylglycinamide formyltransferase (EC 2.1.2.2), encoded by 1739473_._3_._peg_._446 or 1739473_._3_._peg_._446.
- 10-Formyltetrahydrofolate + AICAR <-> Tetrahydrofolate + FAICAR in the cytosol. 10-Formyltetrahydrofolate:5'-phosphoribosyl-5-amino-4-imidazolecarboxamide formyltransferase (EC 2.1.2.3), encoded by 1739473_._3_._peg_._447 and 1739473_._3_._peg_._447.
- H2O + IMP <-> FAICAR in the cytosol. IMP 1,2-hydrolase (decyclizing) (EC 2.1.2.3, 3.5.4.10), encoded by 1739473_._3_._peg_._447 and 1739473_._3_._peg_._447.
- H2O + ATP + L-Glutamine + N-Formyl-GAR -> ADP + Phosphate + L-Glutamate + H+ + 5'-Phosphoribosylformylglycinamidine in the cytosol. 5'-Phosphoribosylformylglycinamide:L-glutamine amido-ligase (ADP-forming) (EC 6.3.5.3), encoded by 1739473_._3_._peg_._441 and 1739473_._3_._peg_._442 and 1739473_._3_._peg_._443.
- ATP + 5'-Phosphoribosylformylglycinamidine <-> ADP + Phosphate + H+ + AIR in the cytosol. 2-(Formamido)-N1-(5-phosphoribosyl)acetamidine cyclo-ligase (ADP-forming) (EC 6.3.3.1), encoded by 1739473_._3_._peg_._445 or 1739473_._3_._peg_._445.
- ATP + GDP <-> ADP + GTP in the cytosol. ATP:GDP phosphotransferase (EC 2.7.4.6), encoded by 1739473_._3_._peg_._2527.
- Phosphate + Guanosine <-> Guanine + Ribose 1-phosphate in the cytosol. guanosine:phosphate alpha-D-ribosyltransferase (EC 2.4.2.1, 2.4.2.15), encoded by 1739473_._3_._peg_._774.
- PRPP + Guanine -> PPi + H+ + GMP in the cytosol. GMP:diphosphate 5-phospho-alpha-D-ribosyltransferase (EC 2.4.2.22, 2.4.2.7, 2.4.2.8), encoded by 1739473_._3_._peg_._700.
- NADPH + 2 H+ + GMP -> NADP + NH3 + IMP in the cytosol. inosine-5'-phosphate:NADP+ oxidoreductase (aminating) (EC 1.6.6.8, 1.7.1.7), encoded by 1739473_._3_._peg_._1742.
- GTP + L-Aspartate + IMP -> Phosphate + GDP + 2 H+ + Adenylosuccinate in the cytosol. IMP:L-aspartate ligase (GDP-forming) (EC 6.3.4.4), encoded by 1739473_._3_._peg_._2844.
- Adenylosuccinate <-> AMP + Fumarate in the cytosol. N6-(1,2-dicarboxyethyl)AMP AMP-lyase (fumarate-forming) (EC 4.3.2.2), encoded by 1739473_._3_._peg_._52 or 1739473_._3_._peg_._52.
- SAICAR <-> H+ + Fumarate + AICAR in the cytosol. 1-(5'-Phosphoribosyl)-5-amino-4-(N-succinocarboxamide)-imidazole AMP-lyase (EC 4.3.2.2), encoded by 1739473_._3_._peg_._52 or 1739473_._3_._peg_._52.
- H2O + NAD + IMP <-> NADH + H+ + XMP in the cytosol. IMP:NAD+ oxidoreductase (EC 1.1.1.205), encoded by 1739473_._3_._peg_._2116.
- ATP + H+ + GMP <-> ADP + GDP in the cytosol. ATP:GMP phosphotransferase (EC 2.7.4.8), encoded by 1739473_._3_._peg_._2208 or 1739473_._3_._peg_._2208.
- Phosphate + Deoxyguanosine <-> Guanine + deoxyribose-1-phosphate in the cytosol. Deoxyguanosine:orthophosphate ribosyltransferase (EC 2.4.2.1, 2.4.2.4), encoded by 1739473_._3_._peg_._774.
- H2O + H+ + Guanine -> NH3 + XAN in the cytosol. Guanine aminohydrolase (EC 3.5.4.3), encoded by 1739473_._3_._peg_._803 or 1739473_._3_._peg_._892.
- PRPP + XAN -> PPi + H+ + XMP in the cytosol. XMP:pyrophosphate phosphoribosyltransferase (EC 2.4.2.22, 2.4.2.8), encoded by 1739473_._3_._peg_._700 or 1739473_._3_._peg_._55.
- Phosphate + Xanthosine <-> XAN + Ribose 1-phosphate in the cytosol. Xanthosine:orthophosphate ribosyltransferase (EC 2.4.2.-, 2.4.2.1), encoded by 1739473_._3_._peg_._774.
- Phosphate + Inosine <-> HYXN + Ribose 1-phosphate in the cytosol. inosine:phosphate alpha-D-ribosyltransferase (EC 2.4.2.1, 2.4.2.15), encoded by 1739473_._3_._peg_._774.
- PRPP + HYXN -> PPi + H+ + IMP in the cytosol. IMP:diphosphate phospho-D-ribosyltransferase (EC 2.4.2.8), encoded by 1739473_._3_._peg_._700.
- Phosphate + Deoxyinosine <-> HYXN + deoxyribose-1-phosphate in the cytosol. Deoxyinosine:orthophosphate ribosyltransferase (EC 2.4.2.1, 2.4.2.4), encoded by 1739473_._3_._peg_._774.
- Phosphate + Deoxyadenosine <-> Adenine + deoxyribose-1-phosphate in the cytosol. Deoxyadenosine:orthophosphate ribosyltransferase (EC 2.4.2.1), encoded by 1739473_._3_._peg_._774.
- PRPP + Adenine -> PPi + AMP + H+ in the cytosol. AMP:diphosphate phospho-D-ribosyltransferase (EC 2.4.2.7, 2.4.2.8), encoded by 1739473_._3_._peg_._2282.
- Phosphate + Adenosine <-> Adenine + Ribose 1-phosphate in the cytosol. Adenosine:phosphate alpha-D-ribosyltransferase (EC 2.4.2.1), encoded by 1739473_._3_._peg_._774.
- Phosphate + Urate-3-ribonucleoside <-> Urate + Ribose 1-phosphate in the cytosol. urate-3-ribonucleoside:phosphate D-ribosyltransferase (EC 2.4.2.16), encoded by 1739473_._3_._peg_._893.
- ATP + L-Aspartate + 5'-Phosphoribosyl-4-carboxy-5-aminoimidazole -> ADP + Phosphate + H+ + SAICAR in the cytosol. 1-(5-Phosphoribosyl)-5-amino-4-carboxyimidazole:L-aspartate ligase (ADP-forming) (EC 6.3.2.6), encoded by 1739473_._3_._peg_._440 or 1739473_._3_._peg_._445.
- ATP + IDP <-> ADP + ITP in the cytosol. ATP:IDP phosphotransferase (EC 2.7.4.6), encoded by 1739473_._3_._peg_._2527.
- H2O + ADPribose -> AMP + 2 H+ + ribose-5-phosphate in the cytosol. ADPribose ribophosphohydrolase (EC 3.6.1.-, 3.6.1.13, 3.6.1.21), encoded by 1739473_._3_._peg_._3015 or 1739473_._3_._peg_._596.
- ATP + Deoxyadenosine <-> ADP + H+ + dAMP in the cytosol. ATP:deoxyadenosine 5'-phosphotransferase (EC 2.7.1.76), encoded by 1739473_._3_._peg_._2939 and 1739473_._3_._peg_._2939.
- ATP + H+ + dAMP <-> ADP + dADP in the cytosol. ATP:dAMP phosphotransferase (EC 2.7.4.11, 2.7.4.3), encoded by 1739473_._3_._peg_._1071.
- ATP + dADP <-> ADP + dATP in the cytosol. ATP:dADP phosphotransferase (EC 2.7.4.6), encoded by 1739473_._3_._peg_._2527.
- ADP + trdrd -> H2O + dADP + trdox in the cytosol. 2'-Deoxyadenosine 5'-diphosphate:oxidized-thioredoxin 2'-oxidoreductase (EC 1.17.4.1), encoded by 1739473_._3_._peg_._1161 and 1739473_._3_._peg_._1162 and 1739473_._3_._peg_._2537.
- ATP + GTP <-> AMP + 2 H+ + Guanosine 5'-triphosphate,3'-diphosphate in the cytosol. ATP:GTP 3'-diphosphotransferase (EC 2.7.6.5), encoded by 1739473_._3_._peg_._1226 or 1739473_._3_._peg_._1731.
- ATP -> PPi + H+ + cAMP in the cytosol. ATP diphosphate-lyase (cyclizing; 3',5'-cyclic-AMP-forming) (EC 4.6.1.1), encoded by 1739473_._3_._peg_._1730 or 1739473_._3_._peg_._1730.
- H2O + 2',3'-Cyclic AMP -> H+ + 3'-AMP in the cytosol. 2',3'-Cyclic AMP 3'-nucleotidohydrolase (EC 3.1.4.16), encoded by 1739473_._3_._peg_._1690.
- H2O + 2',3'-Cyclic GMP -> H+ + Gp in the cytosol. 2',3'-Cyclic GMP 3'-nucleotidohydrolase (EC 3.1.4.16), encoded by 1739473_._3_._peg_._1690.
- ATP + Adenosine <-> ADP + AMP + H+ in the cytosol. ATP:adenosine 5'-phosphotransferase (EC 2.7.1.20, 2.7.1.74), encoded by 1739473_._3_._peg_._563.
- GDP + trdrd -> H2O + dGDP + trdox in the cytosol. 2'-Deoxyguanosine 5'-diphosphate:oxidized-thioredoxin 2'-oxidoreductase (EC 1.17.4.1), encoded by 1739473_._3_._peg_._1161 and 1739473_._3_._peg_._1162 and 1739473_._3_._peg_._2537.
- H2O + 5-Hydroxyisourate -> H+ + 5-Hydroxy-2-oxo-4-ureido-2,5-dihydro-1H-imidazole-5-carboxylate in the cytosol. 5-Hydroxyisourate amidohydrolase (EC 3.5.2.17), encoded by 1739473_._3_._peg_._1145.
- 5-Hydroxy-2-oxo-4-ureido-2,5-dihydro-1H-imidazole-5-carboxylate -> CO2 + (R)-Allantoin in the cytosol. rxn04457, no gene assigned.
- H2O + H+ + Deoxyadenosine -> NH3 + Deoxyinosine in the cytosol. Deoxyadenosine aminohydrolase (EC 3.5.4.4), encoded by 1739473_._3_._peg_._892.
- H2O + H+ + Adenosine -> NH3 + Inosine in the cytosol. Adenosine aminohydrolase (EC 3.5.4.4), encoded by 1739473_._3_._peg_._892.
- ATP + trdrd -> H2O + dATP + trdox in the cytosol. 2'-Deoxyadenosine 5'-triphosphate:oxydized-thioredoxin 2'-oxidoreductase (EC 1.17.4.2), encoded by 1739473_._3_._peg_._2852.

Genes: 1739473_._3_._peg_._700, 1739473_._3_._peg_._2359, 1739473_._3_._peg_._493, 1739473_._3_._peg_._774, 1739473_._3_._peg_._52, 1739473_._3_._peg_._1226, 1739473_._3_._peg_._1742, 1739473_._3_._peg_._1071, 1739473_._3_._peg_._2852, 1739473_._3_._peg_._2939, 1739473_._3_._peg_._2282, 1739473_._3_._peg_._444, 1739473_._3_._peg_._2800, 1739473_._3_._peg_._2527, 1739473_._3_._peg_._2844, 1739473_._3_._peg_._2208, 1739473_._3_._peg_._440, 1739473_._3_._peg_._445, 1739473_._3_._peg_._55, 1739473_._3_._peg_._447, 1739473_._3_._peg_._3015, 1739473_._3_._peg_._596, 1739473_._3_._peg_._448, 1739473_._3_._peg_._893, 1739473_._3_._peg_._1161, 1739473_._3_._peg_._1162, 1739473_._3_._peg_._2537, 1739473_._3_._peg_._1731, 1739473_._3_._peg_._1730, 1739473_._3_._peg_._1690, 1739473_._3_._peg_._2116, 1739473_._3_._peg_._441, 1739473_._3_._peg_._442, 1739473_._3_._peg_._443, 1739473_._3_._peg_._563, 1739473_._3_._peg_._1145, 1739473_._3_._peg_._803, 1739473_._3_._peg_._892, 1739473_._3_._peg_._446